One subsystem of GCA_000297775.1 (dienerlab/2026_strain_course), a genome-scale metabolic model of an organism or community that the file does not name: 7 reactions and 2 genes.

reaction | equation | compartment | EC | gene rule | PMID
L-Leucine:2-oxoglutarate aminotransferase | 2-Oxoglutarate + L-Leucine <-> L-Glutamate + 4MOP | cytosol | 2.6.1.6, 2.6.1.42 | JH815513_1_412 | -
L-Valine:2-oxoglutarate aminotransferase | 2-Oxoglutarate + L-Valine <-> L-Glutamate + 3-Methyl-2-oxobutanoate | cytosol | 2.6.1.6, 2.6.1.42 | JH815513_1_412 | -
L-Isoleucine:2-oxoglutarate aminotransferase | 2-Oxoglutarate + L-Isoleucine <-> L-Glutamate + 3MOP | cytosol | 2.6.1.6, 2.6.1.42 | JH815513_1_412 | -
2,3-Dihydroxy-3-methylbutanoate hydro-lyase | 2,3-Dihydroxy-isovalerate -> H2O + 3-Methyl-2-oxobutanoate | cytosol | 4.2.1.9 | JH815515_1_17 | -
(R)-2,3-Dihydroxy-3-methylpentanoate hydro-lyase | 2,3-Dihydroxy-3-methylvalerate -> H2O + 3MOP | cytosol | 4.2.1.9 | JH815515_1_17 | -
dihydroxy-acid dehydratase (2,3-dihydroxy-3-methylpentanoate) | 2,3-Dihydroxy-3-methylvalerate -> H2O + (R)-2-Oxo-3-methylpentanoate | cytosol | 4.2.1.9 | JH815515_1_17 | -
(R)-2,3-Dihydroxy-3-methylbutanoate hydro-lyase | (2R)-2,3-dihydroxy-3-methylbutanoate -> H2O + 3-Methyl-2-oxobutanoate | cytosol | 4.2.1.9 | JH815515_1_17 | -

Genes: JH815513_1_412, JH815515_1_17

Subsystem: L-isoleucine biosynthesis III